ppGpp biosynthesis in an organism or community that the file does not name
Subsystem of ec042 (PaulineGHG/aucomana), a genome-scale metabolic model of an organism or community that the file does not name. It holds 6 reactions and 4 genes.

reaction | equation | compartment | EC | gene rule | PMID
ATP:nucleoside-diphosphate phosphatransferase | ATP + GDP → ADP + GTP | cytosol | - | predicted_LF82_1474_vs_FN554766.1;predicted_SF2564_vs_FN554766.1;predicted_EcHS_A2669_vs_FN554766.1;predicted_c3041_vs_FN554766.1;predicted_ECIAI1_2570_vs_FN554766.1;predicted_UTI89_C2840_vs_FN554766.1 | -
GTP pyrophosphokinase | ATP + GDP → AMP + ppGpp + H+ | cytosol | - | (EC042_2981) or (EC042_3983) | -
guanosine-3',5'-bis(diphosphate) 3'-pyrophosphohydrolase | ppGpp + H2O → diphosphate + GDP | cytosol | - | EC042_3983 | -
GTP pyrophosphokinase | ATP + GTP → pppGpp + AMP + H+ | cytosol | - | (EC042_2981) or (EC042_3983) | -
guanosine-5'-triphosphate,3'-diphosphate pyrophosphatase | H2O + pppGpp → ppGpp + H+ + phosphate | cytosol | - | EC042_4156 | -
guanosine-3',5'-bis(diphosphate) 3'-pyrophosphohydrolase | pppGpp + H2O → GTP + diphosphate | cytosol | - | EC042_3983 | -